blankName (saracardoso/Metabolic_Models): Galactose metabolism
Organism: Homo sapiens
21 reactions and 29 genes.

1. MAR04130, EC 2.7.1.6
   ATP + galactose → ADP + alpha-D-galactose-1-phosphate + H+  (cytosol)
   Genes: GALK1 or GALK2
   MetaNetX MNXR99985

2. MAR04131, EC 2.7.7.12
   glucose-1-phosphate + UDP-galactose ⇌ alpha-D-galactose-1-phosphate + UDP-glucose  (cytosol)
   Genes: GALT
   KEGG R00955; MetaNetX MNXR105090

3. MAR08767, EC 2.7.7.12
   alpha-D-galactose-1-phosphate + H+ + UTP → PPi + UDP-galactose  (cytosol)
   Genes: GALT
   KEGG R00502; MetaNetX MNXR100027

4. MAR04128, EC 5.1.3.2
   UDP-galactose → UDP-glucose  (cytosol)
   Genes: GALE
   Evidence: PMID 191453, 845161
   KEGG R00291; MetaNetX MNXR105057 Closed in the default model.

5. MAR04132, EC 2.7.7.12
   galactose-1-phosphate + UDP-glucose → glucose-1-phosphate + UDP-galactose  (cytosol)
   Genes: GALT
   Evidence: PMID 10993714
   KEGG R00955; MetaNetX MNXR105090

6. MAR03944, EC 2.7.7.9
   glucose-1-phosphate + H+ + UTP → PPi + UDP-glucose  (cytosol)
   Genes: UGP2
   Evidence: PMID 223665, 4433565, 4436332, 6318818, 6320876, 8612650
   KEGG R00289; MetaNetX MNXR100022

7. MAR04303, EC 3.2.1.10, 3.2.1.20, 3.2.1.48
   H2O + sucrose → fructose + glucose  (extracellular)
   Genes: SI or GAA or GANC or MGAM
   Evidence: PMID 12055199
   KEGG R00801; MetaNetX MNXR104638

8. MAR04832, EC 3.2.1.23
   3-keto-beta-D-galactose + glucose → 3-ketolactose + H2O  (extracellular)
   Genes: LCT and GLB1L and GLB1 and TMPPE
   Evidence: PMID 3109378
   KEGG R04783; MetaNetX MNXR105374, MNXR109113 Closed in the default model.

9. MAR04831, EC 1.1.99.13
   lactose + NAD+ ⇌ 3-ketolactose + H+ + NADH  (extracellular)
   KEGG R01680; MetaNetX MNXR107115

10. MAR04414, EC 2.7.1.6
   ATP + galactose → ADP + galactose-1-phosphate + H+  (cytosol)
   Genes: GALK1 or GALK2 or FAM227B
   Evidence: PMID 8908517
   KEGG R01092; MetaNetX MNXR99985

11. MAR04415, EC 3.2.1.23, 3.2.1.108
   H2O + lactose → galactose + glucose  (extracellular)
   Genes: LCT and GLB1L and GLB1 and TMPPE
   Evidence: PMID 6786877
   KEGG R01100; MetaNetX MNXR101000 Closed in the default model.

12. MAR04416, EC 3.2.1.22, 3.2.1.23
   galactosylglycerol + H2O → galactose + glycerol  (extracellular)
   Genes: GLA or GLB1 or RPL36A
   Evidence: PMID 3569296
   KEGG R01104; MetaNetX MNXR100115 Closed in the default model.

13. MAR07674, EC 2.4.1.22
   glucose + UDP-galactose → H+ + lactose + UDP  (Golgi apparatus)
   Genes: B4GALT1 or B4GALT2 or LALBA
   KEGG R00503; MetaNetX MNXR105080 Closed in the default model.

14. MAR08761, EC 2.7.1.3
   ATP + D-tagatose → ADP + D-tagatose-6-phosphate + H+  (cytosol)
   Genes: KHK
   KEGG R02927; MetaNetX MNXR100938

15. MAR04775, EC 2.7.1.11
   D-tagatose-6-phosphate + ITP → H+ + IDP + tagatose-1,6-bisphosphate  (cytosol)
   Genes: PFKP or PFKL or PFKM
   Evidence: PMID 131802, 1810251
   KEGG R03239; MetaNetX MNXR105356, MNXR108041 Closed in the default model.

16. MAR04774, EC 2.7.1.11
   CDP + H+ + tagatose-1,6-bisphosphate → CTP + D-tagatose-6-phosphate  (cytosol)
   Genes: PFKP or PFKL or PFKM
   Evidence: PMID 131802, 1810251, 193556, 2987258, 6091737
   KEGG R03237; MetaNetX MNXR105355, MNXR108039 Closed in the default model.

17. MAR08762, EC 4.1.2.13
   D-tagatose-6-phosphate ⇌ DHAP + glyceraldehyde  (cytosol)
   Genes: ALDOC or ALDOB or ALDOA or LOC112694756
   MetaNetX MNXR99466

18. D-Tagatose 1-Phosphate D-Glyceraldehyde-3-Phosphate-Lyase (MAR01038), EC 4.1.2.13
   D-Tagatose 1-Phosphate ⇌ DHAP + glyceraldehyde  (cytosol)
   Genes: ALDOB
   Evidence: PMID 2996495, 6284103, 6298387
   MetaNetX MNXR99463

19. MAR08764, EC 3.2.1.108
   H2O + lactose → galactose + glucose  (lysosome)
   Genes: LCT
   KEGG R06114; MetaNetX MNXR101000 Closed in the default model.

20. MAR08766, EC 1.1.1.21
   galactose + H+ + NADPH ⇌ galactitol + NADP+  (cytosol)
   Genes: AKR1B1 or AKR1B10
   KEGG R01095; MetaNetX MNXR100012

21. Ketohexokinase (D-Tagatose) (MAR01472), EC 2.7.1.3
   ATP + D-tagatose → ADP + H+ + D-Tagatose 1-Phosphate  (cytosol)
   Genes: KHK
   Evidence: PMID 2996495, 6284103, 6298387
   MetaNetX MNXR100938